# Homologous recombination - Wolbachia endosymbiont of Cimex lectularius
KEGG pathway wcl03440
Organism: Wolbachia endosymbiont of Cimex lectularius (Prokaryotes > Bacteria > Alphaproteobacteria > Wolbachia)
Projected from a reference pathway through KEGG orthologs, so not all of it need apply to this organism.
Class: Genetic Information Processing > Replication and repair

Genes:
- pnp (WCLE_011380): polyribonucleotide nucleotidyltransferase pnp [K00962; EC 2.7.7.8]
- ruvC (WCLE_005230): crossover junction endodeoxyribonuclease [K01159; EC 3.1.21.10]
- dnaB (WCLE_001440): replicative DNA helicase [K02314; EC 5.6.2.3]
- dnaG (WCLE_003380): DNA primase DnaG [K02316; EC 2.7.7.101]
- dnaE (WCLE_012430): DNA polymerase III alpha subunit [K02337; EC 2.7.7.7]
- dnaN (WCLE_009690): DNA polymerase III beta subunit [K02338; EC 2.7.7.7]
- holA (WCLE_001510): DNA polymerase III delta subunit [K02340; EC 2.7.7.7]
- holB (WCLE_008730): DNA polymerase III delta' subunit [K02341; EC 2.7.7.7]
- dnaQ (WCLE_005050): DNA polymerase III epsilon subunit [K02342; EC 2.7.7.7]
- dnaX (WCLE_00250): DNA polymerase III gamma/tau subunit [K02343; EC 2.7.7.7]
- ssb (WCLE_010630): single-strand DNA-binding protein [K03111]
- ruvA (WCLE_011260): holliday junction DNA helicase RuvA [K03550]
- ruvB (WCLE_011250): holliday junction DNA helicase RuvB [K03551; EC 5.6.2.4]
- recA (WCLE_006170): recombination protein RecA [K03553]
- recO (WCLE_001950): DNA repair protein RecO (recombination protein O) [K03584]
- recF (WCLE_009430): DNA replication and repair protein RecF [K03629]
- recG (WCLE_00180): RecG-like helicase [K03655; EC 5.6.2.4]
- uvrD (WCLE_007750): superfamily I DNA and RNA helicase [K03657; EC 5.6.2.4]
- priA (WCLE_005280): primosomal protein N [K04066; EC 5.6.2.4]
- recR (WCLE_012040): recombination protein RecR [K06187]
- recJ (WCLE_005930): single-stranded-DNA-specific exonuclease [K07462; EC 3.1.-.-]
- addA (WCLE_001470): helicase UvrD/Rep/AddA family [K16898; EC 5.6.2.4, 3.1.-.-]
- WCLE_003620: putative uncharacterized protein [K16899; EC 5.6.2.4, 3.1.-.-]
